Pentose and glucuronate interconversions in Burkholderia gladioli
Subsystem of KBase model GCF_000959725.1, a genome-scale metabolic model of Burkholderia gladioli. It holds 12 reactions and 18 genes.
The model file names no subsystems; reactions are grouped by the subsystem or pathway that their identifiers have in BiGG, VMH, KEGG or MetaCyc, so a group may be only a fragment of its pathway.

1. D-arabinitol:NAD 4-oxidoreductase (rxn03883_c0), EC 1.1.1.11
   NAD + D-Lyxitol ⇌ NADH + H+ + D-Lyxulose  (cytosol)
   Genes: BM43_RS20690
   KEGG R05604

2. ATP:D-xylulose 5-phosphotransferase (rxn01199_c0), EC 2.7.1.17
   ATP + D-Lyxulose ⇌ ADP + H+ + D-Xylulose5-phosphate  (cytosol)
   Genes: BM43_RS20695
   KEGG R01639

3. D-xylose:NAD+ 1-oxidoreductase (rxn01041_c0), EC 1.1.1.121, 1.1.1.175
   NAD + Xylose ⇌ NADH + H+ + D-Xylonolactone  (cytosol)
   Genes: BM43_RS31395
   KEGG R01429

4. UTP:alpha-D-glucose-1-phosphate uridylyltransferase (rxn00213_c0), EC 2.7.7.9
   UTP + Glucose-1-phosphate ⇌ PPi + UDP-glucose  (cytosol)
   Genes: BM43_RS08080 and BM43_RS31540 and BM43_RS02665 and BM43_RS07560
   KEGG R00289

5. D-Xylonate hydro-lyase (rxn01753_c0), EC 4.2.1.82
   D-Xylonate → H2O + 2-Dehydro-3-deoxy-D-xylonate  (cytosol)
   Genes: BM43_RS03450
   KEGG R02429

6. D-Altronate:NAD+ 3-oxidoreductase (rxn01857_c0), EC 1.1.1.58
   NAD + D-Altronate ⇌ NADH + H+ + D-Tagaturonate  (cytosol)
   Genes: BM43_RS02835
   KEGG R02555

7. 2,5-dioxopentanoate:NADP+ 5-oxidoreductase (rxn00196_c0), EC 1.2.1.26, 1.2.1.3
   H2O + NADP + 2,5-Dioxopentanoate → NADPH + 2-Oxoglutarate + 2 H+  (cytosol)
   Genes: BM43_RS10865 and BM43_RS18370 and BM43_RS01425
   KEGG R00264

8. D-altronate hydro-lyase (2-dehydro-3-deoxy-D-gluconate-forming) (rxn01122_c0), EC 4.2.1.7
   D-Altronate → H2O + 2-keto-3-deoxygluconate  (cytosol)
   Genes: BM43_RS04680 and BM43_RS31160
   KEGG R01540

9. D-Mannonate:NAD+ 5-oxidoreductase (rxn01775_c0), EC 1.1.1.57
   NAD + D-Mannonate ⇌ NADH + H+ + D-Fructuronate  (cytosol)
   Genes: BM43_RS15095
   KEGG R02454

10. D-mannonate hydro-lyase (rxn03885_c0), EC 4.2.1.8
   D-Mannonate → H2O + 2-keto-3-deoxygluconate  (cytosol)
   Genes: BM43_RS02230
   KEGG R05606

11. Ribitol:NAD+ 2-oxidoreductase (rxn01383_c0), EC 1.1.1.56
   NAD + Ribitol ⇌ NADH + H+ + D-Ribulose  (cytosol)
   Genes: BM43_RS16795
   KEGG R01895

12. ATP:D-ribulose 5-phosphotransferase (rxn01114_c0), EC 2.7.1.16, 2.7.1.47
   ATP + D-Ribulose ⇌ ADP + H+ + D-Ribulose5-phosphate  (cytosol)
   Genes: BM43_RS16790
   KEGG R01526